360106.6 (emmamglass/PATHGENN): genome-scale metabolic model of Campylobacter fetus subsp. fetus 82-40
File 360106.6.sbml in the GitHub repository emmamglass/PATHGENN.

The model has 856 reactions, 929 metabolites and 622 genes. Metabolites by compartment: cytosol 880, extracellular 49.
The model file names no subsystems; reactions are grouped by the subsystem or pathway that their identifiers have in BiGG, VMH, KEGG or MetaCyc, so a group may be only a fragment of its pathway.

Subsystems (reactions, genes):
- Reactions with no subsystem: 79, 100
- Purine metabolism: 58, 60
- Exchange and demand reactions: 50, 0
- Transport: 43, 0
- Fatty acid biosynthesis: 40, 12
- Pyrimidine metabolism: 37, 36
- Arginine and proline metabolism: 25, 21
- Alanine, aspartate and glutamate metabolism: 19, 23
- Lipopolysaccharide biosynthesis: 19, 18
- Glycolysis / Gluconeogenesis: 19, 22
- Glycine, serine and threonine metabolism: 18, 19
- Phenylalanine, tyrosine and tryptophan biosynthesis: 18, 21
- Cysteine and methionine metabolism: 17, 15
- Folate biosynthesis: 17, 18
- Glycerophospholipid metabolism: 16, 12
- Amino sugar and nucleotide sugar metabolism: 16, 16
- Valine, leucine and isoleucine biosynthesis: 16, 9
- Porphyrin and chlorophyll metabolism: 15, 21
- Ubiquinone and other terpenoid-quinone biosynthesis: 15, 26
- Pentose phosphate pathway: 14, 16
- Nicotinate and nicotinamide metabolism: 14, 14
- Pantothenate and CoA biosynthesis: 14, 13
- Riboflavin metabolism: 11, 9
- Lysine biosynthesis: 11, 12
- Histidine metabolism: 11, 11
- Terpenoid backbone biosynthesis: 11, 9
- Citrate cycle (TCA cycle): 10, 16
- Pyruvate metabolism: 8, 10
- Fructose and mannose metabolism: 8, 10
- Valine, leucine and isoleucine degradation: 8, 3
- Vitamin B6 metabolism: 8, 6
- Glyoxylate and dicarboxylate metabolism: 8, 20
- One carbon pool by folate: 8, 8
- Aminobenzoate degradation: 7, 7
- Phenylalanine metabolism: 7, 10
- Nitrogen metabolism: 7, 13
- Biotin metabolism: 7, 6
- Glutathione metabolism: 7, 6
- Thiamine metabolism: 7, 9
- Selenocompound metabolism: 6, 17
- Sulfur metabolism: 6, 7
- Peptidoglycan biosynthesis: 6, 6
- Glucosinolate biosynthesis: 6, 1
- Limonene and pinene degradation: 5, 2
- Propanoate metabolism: 5, 6
- Methane metabolism: 5, 7
- Chlorocyclohexane and chlorobenzene degradation: 5, 1
- Tryptophan metabolism: 4, 9
- D-Alanine metabolism: 4, 5
- Monoterpenoid biosynthesis: 3, 1
- Ether lipid metabolism: 3, 3
- Pentose and glucuronate interconversions: 3, 3
- D-Glutamine and D-glutamate metabolism: 3, 3
- Nitrotoluene degradation: 3, 2
- Phenylpropanoid biosynthesis: 3, 3
- Lysine degradation: 2, 2
- Carbon fixation in photosynthetic organisms: 2, 4
- Glycerolipid metabolism: 2, 3
- Benzoate degradation: 2, 4
- molybdenum cofactor biosynthesis: 2, 6
- Cyanoamino acid metabolism: 2, 1
- Styrene degradation: 2, 2
- Taurine and hypotaurine metabolism: 2, 2
- Aminoacyl-tRNA biosynthesis: 2, 3
- beta-Alanine metabolism: 2, 3
- Starch and sucrose metabolism: 2, 3
- Drug metabolism - other enzymes: 2, 3
- D-Arginine and D-ornithine metabolism: 2, 1
- Galactose metabolism: 2, 3
- Fluorobenzoate degradation: 2, 1
- Toluene degradation: 2, 1
- capsaicin biosynthesis: 2, 0
- pyoverdine I biosynthesis: 2, 0
- Biosynthesis of ansamycins: 1, 3
- C5-Branched dibasic acid metabolism: 1, 2
- cyanate degradation: 1, 1
- Chloroalkane and chloroalkene degradation: 1, 1
- Glycosphingolipid biosynthesis - ganglio series: 1, 1
- Butirosin and neomycin biosynthesis: 1, 1
- Kdo transfer to lipid IVA III (Chlamydia): 1, 4
- Sphingolipid metabolism: 1, 1
- Steroid hormone biosynthesis: 1, 1
- N-Glycan biosynthesis: 1, 1
- superpathway of (Kdo)2-lipid A biosynthesis: 1, 1
- Biosynthesis of type II polyketide products: 1, 1
- pyruvate fermentation to acetate and lactate I: 1, 2
- superpathway of cytosolic glycolysis (plants), pyruvate dehydrogenase and TCA cycle: 1, 1
- Biosynthesis of unsaturated fatty acids: 1, 2
- Phosphonate and phosphinate metabolism: 1, 1
- benzoyl-CoA degradation I (aerobic): 1, 1
- S-methyl-5'-thioadenosine degradation III: 1, 1
- Xylene degradation: 1, 2
- superpathway of seleno-compound metabolism: 1, 1
- Tyrosine metabolism: 1, 1
- Caprolactam degradation: 1, 1
- L-lysine biosynthesis I: 1, 0
- L-proline biosynthesis II (from arginine): 1, 0
- iron reduction and absorption: 1, 0
- L-methionine biosynthesis IV (archaea): 1, 0
- nitrogen fixation I (ferredoxin): 1, 0

Biomass reaction Biomass Reaction: 0.4 Protein biosynthesis + 0.15 RNA transcription + 0.05 DNA replication + 0.05 Lipid + 0.2 Cofactor Pool + 20 H2O + 20 ATP => Biomass + 20 ADP + 20 Phosphate